photorespiration II in an organism or community that the file does not name
Subsystem of GCA_001025215.1 (dienerlab/2026_strain_course), a genome-scale metabolic model of an organism or community that the file does not name. It holds 5 reactions and 5 genes.

reaction | equation | compartment | EC | gene rule | PMID
ATP:(R)-glycerate 2-phosphotransferase | ATP + Glycerate → H+ + ADP + 2-Phospho-D-glycerate | cytosol | 2.7.1.165 | AP012330_1_1365 | -
2-Phospho-D-glycerate 2,3-phosphomutase | 2-Phospho-D-glycerate ⇌ 3-Phosphoglycerate | cytosol | 5.4.2.11 | AP012330_1_394 | -
5,10-Methylenetetrahydrofolate:glycine hydroxymethyltransferase | H2O + Glycine + 5-10-Methylenetetrahydrofolate ⇌ L-Serine + Tetrahydrofolate | cytosol | 2.1.2.1 | AP012330_1_1001 | -
5,10-methylenetetrahydromethanopterin:glycine hydroxymethyltransferase | L-Serine + H4MPT → H2O + Glycine + 5,10-Methylenetetrahydromethanopterin | cytosol | 2.1.2.1 | AP012330_1_1001 | - Closed in the default model.
glycine synthase | NAD + Glycine + Tetrahydrofolate → CO2 + NADH + NH3 + 5-10-Methylenetetrahydrofolate | cytosol | 1.8.1.4 | AP012330_1_1051 or AP012330_1_1459 | -